NM10 (wtscott31/megasphaera-mjr8396c-gem): 4-hydroxyphenylpyruvate biosynthesis
Organism: an organism or community that the file does not name
12 reactions and 2 genes.

1. methionine aminotransferase, EC 2.6.1.1, 2.6.1.57, 2.6.1.5, 2.6.1.27
   L-Tyrosine + 4-methylthio 2-oxobutyrate <=> L-Methionine + p-hydroxyphenylpyruvate  (cytosol)
   Genes: APHY01000020_1_52 or APHY01000082_1_1

2. 2-keto-4-methylthiobutyrate transamination, EC 2.6.1.1, 2.6.1.57, 2.6.1.27
   L-Glutamate + 4-methylthio 2-oxobutyrate <=> 2-Oxoglutarate + L-Methionine  (cytosol)
   Genes: APHY01000020_1_52 or APHY01000082_1_1

3. L-Aspartate:2-oxoglutarate aminotransferase, EC 2.6.1.1, 2.6.1.57, 2.6.1.27
   2-Oxoglutarate + L-Aspartate <=> L-Glutamate + Oxaloacetate  (cytosol)
   Genes: APHY01000020_1_52 or APHY01000082_1_1

4. L-Tryptophan:2-oxoglutarate aminotransferase, EC 2.6.1.1, 2.6.1.57, 2.6.1.27
   2-Oxoglutarate + L-Tryptophan <=> L-Glutamate + Indolepyruvate  (cytosol)
   Genes: APHY01000020_1_52 or APHY01000082_1_1

5. L-Phenylalanine:2-oxoglutarate aminotransferase, EC 2.6.1.1, 2.6.1.57, 2.6.1.27
   2-Oxoglutarate + L-Phenylalanine <=> L-Glutamate + Phenylpyruvate  (cytosol)
   Genes: APHY01000020_1_52 or APHY01000082_1_1

6. L-Tyrosine:2-oxoglutarate aminotransferase, EC 2.6.1.1, 2.6.1.57, 2.6.1.27
   2-Oxoglutarate + L-Tyrosine <=> L-Glutamate + p-hydroxyphenylpyruvate  (cytosol)
   Genes: APHY01000020_1_52 or APHY01000082_1_1

7. L-Cysteine:2-oxoglutarate aminotransferase, EC 2.6.1.1, 2.6.1.57, 2.6.1.27
   2-Oxoglutarate + L-Cysteine <=> L-Glutamate + Mercaptopyruvate  (cytosol)
   Genes: APHY01000020_1_52 or APHY01000082_1_1

8. L-Cysteate:2-oxoglutarate aminotransferase, EC 2.6.1.1, 2.6.1.57, 2.6.1.27
   2-Oxoglutarate + L-Cysteate <=> L-Glutamate + 3-Sulfopyruvate  (cytosol)
   Genes: APHY01000020_1_52 or APHY01000082_1_1

9. 3-Sulfino-L-alanine:2-oxoglutarate aminotransferase, EC 2.6.1.1, 2.6.1.57, 2.6.1.27
   2-Oxoglutarate + 3-Sulfinoalanine <=> L-Glutamate + 3-Sulfinopyruvate  (cytosol)
   Genes: APHY01000020_1_52 or APHY01000082_1_1

10. 5-Hydroxy-L-tryptophan:2-oxoglutarate aminotransferase, EC 2.6.1.1, 2.6.1.57, 2.6.1.27
   2-Oxoglutarate + 5-Hydroxy-L-tryptophan <=> L-Glutamate + 5-Hydroxyindolepyruvate  (cytosol)
   Genes: APHY01000020_1_52 or APHY01000082_1_1

11. L-erythro-4-Hydroxyglutamate:2-oxoglutarate aminotransferase, EC 2.6.1.1, 2.6.1.57, 2.6.1.27
   2-Oxoglutarate + (2S,4R)-2-amino-4-hydroxypentanedioate <=> L-Glutamate + (2R)-2-hydroxy-4-oxopentanedioate  (cytosol)
   Genes: APHY01000020_1_52 or APHY01000082_1_1

12. L-arogenate:2-oxoglutarate aminotransferase, EC 2.6.1.1, 2.6.1.57, 2.6.1.27
   Oxaloacetate + Pretyrosine <=> L-Aspartate + Prephenate  (cytosol)
   Genes: APHY01000020_1_52 or APHY01000082_1_1